Histidine metabolism in an organism or community that the file does not name
Subsystem of SRR9220223.asm1 (Gibbons-Lab/2021_microbiome_course_data), a genome-scale metabolic model of an organism or community that the file does not name. It holds 13 reactions and 14 genes.
The model file names no subsystems; reactions are grouped by the subsystem or pathway that their identifiers have in BiGG, VMH, KEGG or MetaCyc, so a group may be only a fragment of its pathway.

- ATP + Alpha-D-Ribose 5-phosphate <=> AMP + H+ + 5-Phospho-alpha-D-ribose 1-diphosphate in the cytosol. Phosphoribosylpyrophosphate synthetase (EC 2.7.6.1), encoded by k141_110_10.
- ATP + 5-Phospho-alpha-D-ribose 1-diphosphate => Diphosphate + 1-(5-Phosphoribosyl)-ATP in the cytosol. ATP phosphoribosyltransferase (EC 2.4.2.17), encoded by k141_234_72.
- H2O + 1-(5-Phosphoribosyl)-ATP => H+ + Diphosphate + 1-(5-Phosphoribosyl)-AMP in the cytosol. Phosphoribosyl-ATP pyrophosphatase (EC 3.6.1.31), encoded by k141_234_65 or k141_234_71 or k141_290_95.
- H2O + 1-(5-Phosphoribosyl)-AMP => 1-(5-Phosphoribosyl)-5-[(5-phosphoribosylamino)methylideneamino]imidazole-4-carboxamide in the cytosol. Phosphoribosyl-AMP cyclohydrolase (EC 3.5.4.19), encoded by k141_234_65 or k141_234_71.
- 1-(5-Phosphoribosyl)-5-[(5-phosphoribosylamino)methylideneamino]imidazole-4-carboxamide <=> 5-[(5-phospho-1-deoxyribulos-1-ylamino)methylideneamino]-1-(5-phosphoribosyl)imidazole-4-carboxamide in the cytosol. 1-(5-phosphoribosyl)-5-[(5-phosphoribosylamino)methylideneamino)imidazole-4-carboxamide isomerase (EC 5.3.1.16), encoded by k141_234_67.
- L-Glutamine + 5-[(5-phospho-1-deoxyribulos-1-ylamino)methylideneamino]-1-(5-phosphoribosyl)imidazole-4-carboxamide => 5-Amino-1-(5-Phospho-D-ribosyl)imidazole-4-carboxamide + D-erythro-1-(Imidazol-4-yl)glycerol 3-phosphate + L-Glutamate + H+ in the cytosol. Imidazole-glycerol-3-phosphate synthase (EC 2.4.2.-, 4.1.3.-), encoded by k141_234_66 or k141_234_68 or (k141_234_66 and k141_234_68).
- D-erythro-1-(Imidazol-4-yl)glycerol 3-phosphate => H2O + 3-(Imidazol-4-yl)-2-oxopropyl phosphate in the cytosol. Imidazoleglycerol-phosphate dehydratase (EC 4.2.1.19), encoded by k141_234_69.
- L-Glutamate + 3-(Imidazol-4-yl)-2-oxopropyl phosphate => 2-Oxoglutarate + L-Histidinol phosphate in the cytosol. Histidinol-phosphate transaminase (EC 2.6.1.9), encoded by k141_146_4 or k141_234_70 or k141_243_27 or k141_290_60.
- H2O + L-Histidinol phosphate => L-Histidinol + Phosphate in the cytosol. Histidinol-phosphatase (EC 3.1.3.15), encoded by k141_234_69 or k141_307_12.
- H2O + L-Histidinol + 2 NAD+ => 3 H+ + L-Histidine + 2 NADH in the cytosol. Histidinol dehydrogenase, cytosol (EC 1.1.1.23), encoded by k141_234_71.
- H2O + L-Histidinol + 2 NAD+ => 3 H+ + L-Histidine + 2 NADH in the cytosol. Histidinol dehydrogenase (EC 1.1.1.23), encoded by k141_234_71.
- L-Histidinol + NAD+ <=> H+ + L-histidinal + NADH in the cytosol. Histidinol dehydrogenase step (Histidinal forming), encoded by k141_234_71.
- H2O + L-histidinal + NAD+ => 2 H+ + L-Histidine + NADH in the cytosol. Histidinol dehydrogenase (histidine forming), encoded by k141_234_71.

Genes: k141_234_72, k141_234_71, k141_234_69, k141_307_12, k141_146_4, k141_234_70, k141_243_27, k141_290_60, k141_234_66, k141_234_68, k141_234_65, k141_290_95, k141_234_67, k141_110_10